One subsystem of Path2Models BMID000000142354, a genome-scale metabolic model of Bacillus thuringiensis Bt407: 17 reactions and 21 genes.
The model assigns no subsystems; reactions are grouped by the KEGG pathway of their KEGG reaction, so a group may be only a fragment of its pathway. Arrows are two-way because the pipeline did not curate directions.

1. ATP:L-aspartate 4-phosphotransferase, EC 2.7.2.4
   ATP + L-aspartate(1-) ⇌ 4-phosphonato-L-aspartic acid(2-) + ADP  (intracellular)
   Genes: BTB_c17990 or BTB_c38720

2. L-Aspartate-4-semialdehyde:NADP+ oxidoreductase (phosphorylating), EC 1.2.1.11
   H(+) + 4-phosphonato-L-aspartic acid(2-) + NADPH ⇌ L-aspartate 4-semialdehyde + NADP(+) + phosphate  (intracellular)
   Genes: BTB_c24410 or BTB_c38730

3. L-Homoserine:NAD+ oxidoreductase, EC 1.1.1.3
   H(+) + NADH(2-) + L-aspartate 4-semialdehyde ⇌ L-homoserine zwitterion + NAD(+)  (intracellular)
   Genes: BTB_c20350 or BTB_c26620 or BTB_c56040

4. L-homoserine:NADP+ oxidoreductase, EC 1.1.1.3
   H(+) + L-aspartate 4-semialdehyde + NADPH ⇌ L-homoserine zwitterion + NADP(+)  (intracellular)
   Genes: BTB_c20350 or BTB_c26620 or BTB_c56040

5. 2,3,4,5-Tetrahydrodipicolinate:NADP+ oxidoreductase, EC 1.3.1.26
   H(+) + NADPH + (S)-2,3-dihydrodipicolinate ⇌ (S)-2,3,4,5-tetrahydrodipicolinate(2-) + NADP(+)  (intracellular)
   Genes: BTB_c15730

6. LysW-gamma-L-alpha-aminoadipate 6-semialdehyde:NADP+ 6-oxidoreductase (phosphorylating), EC 1.2.1.-
   H(+) + LysW-gamma-L-alpha-aminoadipyl 6-phosphate + NADPH ⇌ 2 H(+) + LysW-gamma-L-alpha-aminoadipate 6-semialdehyde + NADP(+) + phosphate  (intracellular)
   Genes: BTB_c07710

7. 2,3,4,5-Tetrahydrodipicolinate:NAD+ oxidoreductase, EC 1.3.1.26
   H(+) + NADH(2-) + (S)-2,3-dihydrodipicolinate ⇌ (S)-2,3,4,5-tetrahydrodipicolinate(2-) + NAD(+)  (intracellular)
   Genes: BTB_c15730

8. Acetyl-CoA:L-2,3,4,5-tetrahydrodipicolinate N2-acetyltransferase, EC 2.3.1.89
   H2O + acetyl-CoA(4-) + (S)-2,3,4,5-tetrahydrodipicolinate(2-) ⇌ CoA + (S)-2-acetamido-6-oxopimelate(2-)  (intracellular)
   Genes: BTB_c41150

9. R04467, EC 2.6.1.-
   (S)-2-acetamido-6-oxopimelate(2-) + L-glutamate ⇌ N-acetyl-LL-2,6-diaminopimelate(1-) + 2-oxoglutarate  (intracellular)
   Genes: BTB_c41430

10. N6-Acetyl-LL-2,6-diaminoheptanedioate amidohydrolase, EC 3.5.1.47
   acetate + (2S,6S)-2,6-diaminopimelic acid dizwitterion ⇌ N-acetyl-LL-2,6-diaminopimelate(1-) + H2O  (intracellular)
   Genes: BTB_c41140

11. L-aspartate-4-semialdehyde hydro-lyase [adding pyruvate and cyclizing; (2S,4S)-4-hydroxy-2,3,4,5-tetrahydrodipicolinate-forming], EC 4.3.3.-, 4.3.3.7
   pyruvate + L-aspartate 4-semialdehyde ⇌ H(+) + H2O + (4S)-4-hydroxy-2,3,4,5-tetrahydro-(2S)-dipicolinate  (intracellular)
   Genes: BTB_c29510 or BTB_c38710

12. UDP-N-acetylmuramoyl-L-alanyl-D-glutamyl-meso-2,6-diaminoheptanedioate:D-alanyl-D-alanine ligase(ADP-forming), EC 6.3.2.10, 6.3.2.15
   H(+) + UDP-N-acetylmuramoyl-L-alanyl-D-glutamyl-6-carboxy-L-lysyl-D-alanyl-D-alanine + ADP + phosphate ⇌ UDP-N-acetylmuramoyl-L-alanyl-D-gamma-glutamyl-meso-2,6-diaminoheptanedioate(4-) + ATP + D-alanyl-D-alanine  (intracellular)
   Genes: BTB_c02610 or BTB_c22290

13. UDP-N-acetylmuramoyl-L-alanyl-D-glutamate:(L)-meso-2,6-diaminoheptanedioate gamma-ligase (ADP-forming), EC 6.3.2.13
   H(+) + UDP-N-acetylmuramoyl-L-alanyl-D-gamma-glutamyl-meso-2,6-diaminoheptanedioate(4-) + ADP + phosphate ⇌ ATP + meso-2,6-diaminopimelic acid dizwitterion + UDP-N-acetylmuramoyl-L-alanyl-D-glutamate(4-)  (intracellular)
   Genes: BTB_c40420

14. LL-2,6-Diaminoheptanedioate 2-epimerase, EC 5.1.1.7
   (2S,6S)-2,6-diaminopimelic acid dizwitterion ⇌ meso-2,6-diaminopimelic acid dizwitterion  (intracellular)
   Genes: BTB_c51640

15. meso-2,6-diaminoheptanedioate carboxy-lyase (L-lysine-forming), EC 4.1.1.20
   H(+) + meso-2,6-diaminopimelic acid dizwitterion ⇌ CO(2) + L-lysinium(1+)  (intracellular)
   Genes: BTB_c14610

16. N-Succinyl-LL-2,6-diaminoheptanedioate amidohydrolase, EC 3.5.1.18
   succinate(2-) + (2S,6S)-2,6-diaminopimelic acid dizwitterion ⇌ N-(3-carboxylatopropionyl)-LL-2,6-diaminopimelate(2-) + H2O  (intracellular)
   Genes: BTB_c48580

17. 2-Hydroxybutane-1,2,4-tricarboxylate hydro-lyase, EC 4.2.1.114, 4.2.1.36, 4.2.1.79
   H2O + but-1-ene-1,2,4-tricarboxylate ⇌ (2R)-homocitrate  (intracellular)
   Genes: BTB_c36950

Genes: BTB_c17990, BTB_c38720, BTB_c24410, BTB_c38730, BTB_c20350, BTB_c26620, BTB_c56040, BTB_c02610, BTB_c22290, BTB_c29510, BTB_c38710, BTB_c15730, BTB_c41150, BTB_c41430, BTB_c41140, BTB_c48580, BTB_c51640, BTB_c14610, BTB_c40420, BTB_c36950, BTB_c07710

Subsystem: Lysine biosynthesis